C5-Branched dibasic acid metabolism - Alpha proteobacterium HIMB59
KEGG pathway apc00660
Organism: Alpha proteobacterium HIMB59 (Prokaryotes > Bacteria > Alphaproteobacteria > unclassified Pelagibacteraceae)
Projected from a reference pathway through KEGG orthologs, so not all of it need apply to this organism.
Class: Metabolism > Carbohydrate metabolism

## Isoleucine biosynthesis, pyruvate => 2-oxobutanoate (module M00535, partly present)
1) Pyruvate => (R)-2-Methylmalate. Reaction R07399. No gene is listed for this step.
2) (R)-2-Methylmalate <=> 2-Methylmaleate. (R)-2-Methylmalate <=> 2-Methylmaleate + H2O (R03896, EC 4.2.1.35). Catalysed by 3-isopropylmalate/(R)-2-methylmalate dehydratase large subunit: HIMB59_00002900; 3-isopropylmalate/(R)-2-methylmalate dehydratase small subunit: HIMB59_00002890.
3) 2-Methylmaleate <=> D-erythro-3-Methylmalate. 2-Methylmaleate + H2O <=> D-erythro-3-Methylmalate (R03898, EC 4.2.1.35). Catalysed by 3-isopropylmalate/(R)-2-methylmalate dehydratase large subunit: HIMB59_00002900; 3-isopropylmalate/(R)-2-methylmalate dehydratase small subunit: HIMB59_00002890.
4) D-erythro-3-Methylmalate <=> 2-Oxobutanoate. 2-Oxobutanoate + CO2 + NADH + H+ <=> D-erythro-3-Methylmalate + NAD+ (R00994, EC 1.1.1.85). Catalysed by 3-isopropylmalate dehydrogenase: HIMB59_00002880.

## Further reactions
* Pyruvate => (S)-2-Acetolactate. (S)-2-Acetolactate + CO2 <=> 2 Pyruvate (R00226, EC 2.2.1.6). Catalysed by acetolactate synthase I/II/III large subunit: HIMB59_00008670; acetolactate synthase I/III small subunit: HIMB59_00008680.
* Itaconate <=> Itaconyl-CoA. ATP + Itaconate + CoA <=> ADP + Orthophosphate + Itaconyl-CoA (R02404, EC 6.2.1.5). Catalysed by succinyl-CoA synthetase alpha subunit: HIMB59_00013890; succinyl-CoA synthetase beta subunit: HIMB59_00013880.
